Path2Models BMID000000141484: Glycerolipid metabolism
Organism: Sulfolobus acidocaldarius (strain ATCC 33909 / DSM 639 / JCM 8929 / NBRC 15157 / NCIMB 11770)
3 reactions and 7 genes.
The model assigns no subsystems; reactions are grouped by the KEGG pathway of their KEGG reaction, so a group may be only a fragment of its pathway. Arrows are two-way because the pipeline did not curate directions.

1. ATP:glycerol 3-phosphotransferase (MNXR2771_i), EC 2.7.1.30
   H(+) + sn-glycerol 3-phosphate(2-) + ADP ⇌ ATP + alditol  (intracellular)
   Genes: glpK [Saci_1117] or glpK [Saci_2033] or MetaCyc_GH9J_1098_MONOMER or MetaCyc_GH9J_1994_MONOMER
   KEGG R00847

2. sn-glycerol-3-phosphate phosphohydrolase (MNXR2452_i), EC 3.1.3.21
   H2O + sn-glycerol 3-phosphate(2-) ⇌ alditol + phosphate  (intracellular)
   Genes: glpK [Saci_1117] or glpK [Saci_2033]
   KEGG R00841

3. D-Glyceraldehyde:NAD+ oxidoreductase (MNXR2740_i), EC 1.2.1.3
   H2O + D-glyceraldehyde + NAD(+) ⇌ 2 H(+) + NADH(2-) + D-glycerate  (intracellular)
   Genes: SACI_RS08120 [Saci_1700] or SACI_RS08920 [Saci_1857] or SACI_RS09350 [Saci_1938] or MetaCyc_GH9J_1669_MONOMER
   KEGG R01752

Genes: glpK, MetaCyc_GH9J_1098_MONOMER, MetaCyc_GH9J_1994_MONOMER, SACI_RS08120, SACI_RS08920, SACI_RS09350, MetaCyc_GH9J_1669_MONOMER